A KEGG organism pathway
Organism: Chlamydia trachomatis IU888 (Prokaryotes > Bacteria > Chlamydiota > Chlamydia)
Genes are placed on KEGG's reference pathway by orthology. The organism may not use every step.

Reaction sequence 1 (genes listed for only part of it)
1) GTP => 2,5-Diamino-6-(5-phospho-D-ribosylamino)pyrimidin-4(3H)-one. GTP + 4 H2O <=> Formate + 2,5-Diamino-6-(5-phospho-D-ribosylamino)pyrimidin-4(3H)-one + 2 Orthophosphate (R00425, EC 3.5.4.25). Catalysed by 3,4-dihydroxy 2-butanone 4-phosphate synthase / GTP cyclohydrolase II: ribA (BN442_7411).
2) 2,5-Diamino-6-(5-phospho-D-ribosylamino)pyrimidin-4(3H)-one => 5-Amino-6-(5'-phosphoribosylamino)uracil. 2,5-Diamino-6-(5-phospho-D-ribosylamino)pyrimidin-4(3H)-one + H2O <=> 5-Amino-6-(5'-phosphoribosylamino)uracil + Ammonia (R03459, EC 3.5.4.26). Catalysed by diaminohydroxyphosphoribosylaminopyrimidine deaminase / 5-amino-6-(5-phosphoribosylamino)uracil reductase: ribD (BN442_7401).
3) 5-Amino-6-(5'-phosphoribosylamino)uracil => 5-Amino-6-(5'-phospho-D-ribitylamino)uracil. 5-Amino-6-(5'-phospho-D-ribitylamino)uracil + NADP+ <=> 5-Amino-6-(5'-phosphoribosylamino)uracil + NADPH + H+ (R03458, EC 1.1.1.193). Catalysed by diaminohydroxyphosphoribosylaminopyrimidine deaminase / 5-amino-6-(5-phosphoribosylamino)uracil reductase: ribD.
4) 5-Amino-6-(5'-phospho-D-ribitylamino)uracil => 5-Amino-6-(1-D-ribitylamino)uracil. Reaction R07280. No gene is listed for this step.
5) New starting compound: D-Ribulose 5-phosphate => L-3,4-Dihydroxybutan-2-one 4-phosphate. D-Ribulose 5-phosphate <=> L-3,4-Dihydroxybutan-2-one 4-phosphate + Formate (R07281, EC 4.1.99.12). Catalysed by 3,4-dihydroxy 2-butanone 4-phosphate synthase / GTP cyclohydrolase II: ribA.
6) 5-Amino-6-(1-D-ribitylamino)uracil + L-3,4-Dihydroxybutan-2-one 4-phosphate => 6,7-Dimethyl-8-(D-ribityl)lumazine. 5-Amino-6-(1-D-ribitylamino)uracil + L-3,4-Dihydroxybutan-2-one 4-phosphate <=> 6,7-Dimethyl-8-(D-ribityl)lumazine + 2 H2O + Orthophosphate (R04457, EC 2.5.1.78). Catalysed by 6,7-dimethyl-8-ribityllumazine synthase: ribH (BN442_7421).
7) 6,7-Dimethyl-8-(D-ribityl)lumazine => Riboflavin. 2 6,7-Dimethyl-8-(D-ribityl)lumazine <=> Riboflavin + 5-Amino-6-(1-D-ribitylamino)uracil (R00066, EC 2.5.1.9). Catalysed by riboflavin synthase: ribC (BN442_4091).
8) Riboflavin => FMN. ATP + Riboflavin <=> ADP + FMN (R00549, EC 2.7.1.26). Catalysed by riboflavin kinase / FMN adenylyltransferase: ribF (BN442_0941).
9) FMN => FAD. ATP + FMN <=> Diphosphate + FAD (R00161, EC 2.7.7.2). Catalysed by riboflavin kinase / FMN adenylyltransferase: ribF.

Further reactions
  Dimethylallyl phosphate + Reduced FMN => Prenylated FMNH2. Dimethylallyl phosphate + Reduced FMN <=> Prenylated FMNH2 + Orthophosphate (R11225, EC 2.5.1.129). Catalysed by flavin prenyltransferase: BN442_2191.

Name of this pathway: Riboflavin metabolism - Chlamydia trachomatis IU888
KEGG pathway ctra00740
Class: Metabolism > Metabolism of cofactors and vitamins
